One subsystem of Lactobacillus acetotolerans strain UBA4984 (Tjmoutinho/Lactobacillus), a genome-scale metabolic model of Lactobacillus acetotolerans: 4 reactions and 2 genes.
The model file names no subsystems; reactions are grouped by the subsystem or pathway that their identifiers have in BiGG, VMH, KEGG or MetaCyc, so a group may be only a fragment of its pathway.

1. Palmitoyl-CoA:retinol O-acyltransferase, EC 2.3.1.76
   Palmitoyl-CoA + Retinol <-> CoA + Retinol palmitate  (cytosol)
   Genes: 1600_._12_._peg_._1254

2. Acyl-CoA:retinol O-acyltransferase, EC 2.3.1.76
   Retinol + Acyl-CoA <-> CoA + H+ + Retinyl ester  (cytosol)
   Genes: 1600_._12_._peg_._1254

3. Retinol:NAD+ oxidoreductase, EC 1.1.1.1, 1.1.1.105
   NAD + Retinol <-> NADH + H+ + Retinal  (cytosol)
   Genes: 1600_._12_._peg_._597

4. Palmitoyl-CoA:retinol O-acyltransferase, EC 2.3.1.76
   Palmitoyl-CoA + 11-cis-Retinol <-> CoA + 11-cis-Retinyl palmitate  (cytosol)
   Genes: 1600_._12_._peg_._1254

Subsystem: Retinol metabolism